Pathway: RNA polymerase - Bacillus amyloliquefaciens IT-45
KEGG pathway bami03020
Organism: Bacillus amyloliquefaciens IT-45 (Prokaryotes > Bacteria > Bacilli > Bacillus)
Derived from the reference map by orthology, which does not show that the pathway is active here.
Class: Genetic Information Processing > Transcription

Genes
  rpoB (KSO_018865): DNA-directed RNA polymerase subunit beta [K03043; EC 2.7.7.6]
  KSO_018860: DNA-directed RNA polymerase subunit beta' [K03046; EC 2.7.7.6]
  KSO_018685: DNA-directed RNA polymerase subunit alpha [K03040; EC 2.7.7.6]
  rpoZ (KSO_011595): DNA-directed RNA polymerase subunit omega [K03060; EC 2.7.7.6]
  KSO_001865: DNA-directed RNA polymerase subunit delta [K03048]
